Tyrosine metabolism in Streptococcus agalactiae ZQ0910
Subsystem of AGORA2 Streptococcus agalactiae ZQ0910, a genome-scale metabolic model of Streptococcus agalactiae ZQ0910, version 2.01. It holds 3 reactions and 9 genes.

reaction | equation | compartment | EC | gene rule | PMID
34DHOXPEGOX: 3, 4-Dihydroxyphenylethyleneglycol:NAD+ Oxidoreductase | 3,4-Dihydroxymandelaldehyde + H+ + NADH <-> 3,4-Dihydroxyphenylethyleneglycol + NAD+ | cytosol | 1.1.1.1 | WY5_RS110890 or QOR44_RS07990 or WY5_RS110895 | -
PTPT: ATP:[protein]-L-tyrosine O-phosphotransferase (receptor-type) | ATP + H+ + Protein tyrosine <-> Protein Tyrosine Phosphate + ADP | cytosol | - | WP_000884290.1 or WP_001215135.1 or WP_000162286.1 or WP_000728124.1 | -
TYRTA: Tyrosine Transaminase | 2-Oxoglutarate + L-tyrosine <-> 3-(4-hydroxyphenyl)pyruvate + L-glutamate | cytosol | 2.6.1.1, 2.6.1.5, 2.6.1.57, 2.6.1.9 | 1156939.3.1449_21.peg or 1156939.3.1972_18.peg | -

Genes: WY5_RS110890, QOR44_RS07990, WY5_RS110895, WP_000884290.1, WP_001215135.1, WP_000162286.1, WP_000728124.1, 1156939.3.1449_21.peg, 1156939.3.1972_18.peg